NP_bin_67_pep (JianfengLiu1/Biohydrogen_GEMs_iMeta): Threonine and Lysine Metabolism
Organism: an organism or community that the file does not name
12 reactions and 8 genes.
The model file names no subsystems; reactions are grouped by the subsystem or pathway that their identifiers have in BiGG, VMH, KEGG or MetaCyc, so a group may be only a fragment of its pathway.

1. Aspartate kinase (ASPK), EC 2.7.2.4
   L-Aspartate + ATP <=> 4-Phospho-L-aspartate + ADP  (cytosol)
   Genes: NP_bin_67_GM000655

2. Aspartate-semialdehyde dehydrogenase (ASAD), EC 1.2.1.11
   L-Aspartate 4-semialdehyde + NADP+ + Phosphate <=> 4-Phospho-L-aspartate + H+ + NADPH  (cytosol)
   Genes: NP_bin_67_GM000122

3. L-allo-threonine dehydrogenase (ATHRDHr), EC 1.1.1.381
   L-Allo-threonine + NADP+ <=> L-2-Amino-3-oxobutanoate + H+ + NADPH  (cytosol)

4. Diaminopimelate epimerase (DAPE), EC 5.1.1.7
   LL-2,6-Diaminoheptanedioate <=> Meso-2,6-Diaminoheptanedioate  (cytosol)

5. Diaminopimelate decarboxylase (DAPDC), EC 4.1.1.20
   Meso-2,6-Diaminoheptanedioate + H+ => CO2 + L-Lysine  (cytosol)

6. Homoserine dehydrogenase (NADPH) (HSDy), EC 1.1.1.3
   L-Homoserine + NADP+ <=> L-Aspartate 4-semialdehyde + H+ + NADPH  (cytosol)
   Genes: NP_bin_67_GM001747

7. Dihydrodipicolinate synthase (DHDPS)
   L-Aspartate 4-semialdehyde + Pyruvate => 2,3-Dihydrodipicolinate + 2 H2O + H+  (cytosol)
   Genes: NP_bin_67_GM000123 or NP_bin_67_GM000856

8. Dihydrodipicolinate reductase (NADPH) (DHDPRy), EC 1.3.1.26
   2,3-Dihydrodipicolinate + H+ + NADPH => NADP+ + 2,3,4,5-Tetrahydrodipicolinate  (cytosol)
   Genes: NP_bin_67_GM000124

9. Homoserine kinase (HSK), EC 2.7.1.39
   ATP + L-Homoserine => ADP + H+ + O-Phospho-L-homoserine  (cytosol)

10. Threonine synthase (THRS), EC 4.2.3.1
   H2O + O-Phospho-L-homoserine => Phosphate + L-Threonine  (cytosol)
   Genes: NP_bin_67_GM001066

11. Threonine aldolase (THRA), EC 4.1.2.48, 4.1.2.5
   L-Threonine => Acetaldehyde + Glycine  (cytosol)
   Genes: NP_bin_67_GM001310

12. L-allo-Threonine Aldolase (THRA2)
   L-Allo-threonine => Acetaldehyde + Glycine  (cytosol)

Genes: NP_bin_67_GM000122, NP_bin_67_GM000655, NP_bin_67_GM000124, NP_bin_67_GM000123, NP_bin_67_GM000856, NP_bin_67_GM001747, NP_bin_67_GM001310, NP_bin_67_GM001066